Arginine and proline metabolism in Klebsiella pneumoniae subsp pneumoniae LZ
Subsystem of AGORA2 Klebsiella pneumoniae subsp pneumoniae LZ, a genome-scale metabolic model of Klebsiella pneumoniae subsp pneumoniae LZ, version 2.01. It holds 47 reactions and 103 genes.
Reactions are grouped by the subsystem they have in other AGORA2 strains.

1. 1-Pyrroline-4-hydroxy-2-carboxylate aminohydrolase (decyclizing) (1P4H2CBXLAH), EC 3.5.4.22
   1-Pyrroline-4-hydroxy-2-carboxylate + H2O + H+ <=> 2,5-Dioxopentanoate + Ammonium  (cytoplasm)
   Genes: Y1W_RS0108820 or WP_004152032.1
   MetaNetX MNXR93752

2. trans-4-Hydroxy-L-proline 2-epimerase (4HPROI), EC 5.1.1.8
   trans-4-hydroxy-L-proline <=> cis-4-Hydroxy-D-proline  (cytoplasm)
   Genes: WP_002912648.1
   MetaNetX MNXR85052

3. 5-deoxyadenosine nuclosidase (5DOAN)
   5-Deoxyadenosine + H2O => 5-deoxyribose + Adenine  (cytoplasm)

4. acetylglutamate kinase (ACGK), EC 2.7.2.8
   N-acetyl-L-glutamate(2-) + ATP => N-acetyl-L-gamma-glutamyl phosphate(3-) + ADP  (cytoplasm)
   Genes: Y1W_RS0121155 or WP_016947366.1 or Y1W_RS0121155 or WP_016947366.1
   MetaNetX MNXR382

5. N-acetylornithine carbamoyltransferase (ACOCT), EC 2.1.3.9
   N(2)-acetyl-L-ornithine + Carbamoyl phosphate => N-Acetyl-L-citrulline + phosphate  (cytoplasm)
   Genes: WP_004176778.1 or WP_004178953.1 or WP_004149269.1 or Y1W_RS0119710 or WP_029505473.1 or Y1W_RS0102625 or WP_016947489.1 or WP_016946832.1
   MetaNetX MNXR8742

6. Trans-aconitate methyltransferase (ACONMT), EC 2.1.1.144
   trans-Aconitate + S-Adenosyl-L-methionine => E-3-carboxy-2-pentenedioate 6-methyl ester + S-Adenosyl-L-homocysteine  (cytoplasm)
   Genes: Y1W_RS0105405 or WP_004176221.1
   MetaNetX MNXR441

7. S-Adenosyl-L-methionine:[myelin-basic-protein]-arginine N-omega methyltransferase (MBPAOMT)
   S-Adenosyl-L-methionine + [Myeline basic protein] L-arginine <=> S-Adenosyl-L-homocysteine + H+ + [Myeline basic protein] N(omega)-methyl-L-arginine  (cytoplasm)
   Genes: WP_016946579.1 or WP_016947157.1

8. acetylornithine transaminase (ACOTA), EC 2.6.1.11
   N(2)-acetyl-L-ornithine + 2-Oxoglutarate <=> 2-acetamido-5-oxopentanoate + L-glutamate  (cytoplasm)
   Genes: Y1W_RS0101525
   MetaNetX MNXR30610

9. glutamate 5-kinase (GLU5K), EC 2.7.2.11
   ATP + L-glutamate => ADP + L-Glutamate 5-phosphate  (cytoplasm)
   Genes: WP_004144574.1 or Y1W_RS0119335 or Y1W_RS0106470
   MetaNetX MNXR32778

10. Glutamate-5-semialdehyde dehydrogenase, reversible (G5SDr), EC 1.2.1.41
   L-Glutamate 5-phosphate + H+ + NADPH <=> L-Glutamate 5-semialdehyde + NADP+ + phosphate  (cytoplasm)
   Genes: Y1W_RS0119340
   MetaNetX MNXR2454

11. Adenosylmethionine Decarboxylase (ADMDC), EC 4.1.1.50
   S-Adenosyl-L-methionine + H+ => S-Adenosylmethioninamine + CO2  (cytoplasm)
   Genes: Y1W_RS0103300
   Rhea 15984; KEGG R00178; MetaNetX MNXR95455

12. allophanate hydrolase (ALPHNH), EC 3.5.1.54
   Allophanate + H2O + 3 H+ => 2 CO2 + 2 Ammonium  (cytoplasm)
   Genes: Y1W_RS0117830 and Y1W_RS0117825
   MetaNetX MNXR81667

13. amidase (AMID), EC 3.5.1.4
   4-Guanidinobutanamide + H2O => 4-Guanidinobutanoate + Ammonium  (cytoplasm)
   Genes: Y1W_RS0112550 or Y1W_RS0109615
   MetaNetX MNXR81677

14. 4-Guanidinobutanoate amidinohydrolase (4GBTAH)
   4-Guanidinobutanoate + H2O <=> 4-Aminobutanoate + Urea  (cytoplasm)
   Genes: Y1W_RS0101495 or WP_016946815.1 or Y1W_RS0107365 or Y1W_RS0112690 or WP_004174045.1

15. L-Arginine:glycine amidinotransferase (ARGAMDTR)
   4-Aminobutanoate + L-arginine <=> 4-Guanidinobutanoate + Ornithine  (cytoplasm)
   Genes: Y1W_RS0119705 or WP_016946613.1 or WP_002887897.1 or Y1W_RS0109710 or Y1W_RS0121125 or Y1W_RS0103850 or WP_016947282.1

16. urease (UREA), EC 3.5.1.5
   H2O + 2 H+ + Urea => CO2 + 2 Ammonium  (cytoplasm)
   Genes: (Y1W_RS0122995 and Y1W_RS0123000 and Y1W_RS0123005) or ((WP_002916877.1 or Y1W_RS0123020) and (Y1W_RS0122990 or WP_004174349.1) and (WP_016532672.1 or Y1W_RS0123015) and (Y1W_RS0123010 or WP_004215466.1))
   MetaNetX MNXR84402

17. amidase (AMID2), EC 3.5.1.4
   H2O + 2-Phenylacetamide => Ammonium + phenylacetate  (cytoplasm)
   Genes: Y1W_RS0112550 or Y1W_RS0109615
   MetaNetX MNXR81678

18. amidase (AMID4), EC 3.5.1.4
   Acetamide + H2O => Acetate + Ammonium  (cytoplasm)
   Genes: Y1W_RS0109615 or Y1W_RS0112550
   MetaNetX MNXR81680

19. amidase (AMID5), EC 3.5.1.4
   Acrylamide + H2O => acrylate + Ammonium  (cytoplasm)
   Genes: Y1W_RS0109615 or Y1W_RS0112550
   MetaNetX MNXR81681

20. arginine decarboxylase (ARGDC), EC 4.1.1.19
   L-arginine + H+ => agmatinium(2+) + CO2  (cytoplasm)
   Genes: Y1W_RS0122550 or WP_004149805.1
   MetaNetX MNXR778

21. agmatinase (AGMT), EC 3.5.3.11
   agmatinium(2+) + H2O => Putrescine + Urea  (cytoplasm)
   Genes: WP_002916572.1 or Y1W_RS0122545 or WP_004145693.1
   MetaNetX MNXR558

22. Spermidine:putrescine 4-aminobutyltransferase (PSCNABT)
   Putrescine + Spermidine <=> trimethylenediaminium + Homospermidine  (cytoplasm)
   Genes: Y1W_RS0121080 or WP_004150388.1

23. Putrescine:putrescine 4-aminobutyltransferase (ammonia-forming) (PTRCABT)
   2 Putrescine <=> Homospermidine + Ammonium  (cytoplasm)
   Genes: Y1W_RS0121080 or WP_004150388.1

24. Putrescine Transaminase (PTRCTA), EC 2.6.1.29
   2-Oxoglutarate + Putrescine => 4-Aminobutanal + L-glutamate  (cytoplasm)
   Genes: Y1W_RS0123180 or WP_009309655.1
   MetaNetX MNXR32288

25. Arginine racemase (ARGR)
   L-arginine <=> D-arginine  (cytoplasm)
   Genes: Y1W_RS0118270 or Y1W_RS0113360

26. Arginine succinyltransferase (AST), EC 2.3.1.109
   L-arginine + Succinyl-CoA => CoA + H+ + N2-Succinyl-L-arginine  (cytoplasm)
   Genes: Y1W_RS0119195 or WP_002902981.1 or WP_016946403.1 or Y1W_RS0105565
   MetaNetX MNXR879

27. Succinylarginine dihydrolase (SADH), EC 2.6.1.69
   2 H2O + 2 H+ + N2-Succinyl-L-arginine => CO2 + 2 Ammonium + N2-Succinyl-L-ornithine  (cytoplasm)
   Genes: Y1W_RS0119205 or WP_016947258.1 or Y1W_RS0121920 or WP_016947395.1
   MetaNetX MNXR84149

28. Succinylornithine transaminase (SOTA), EC 2.6.1.81
   2-Oxoglutarate + N2-Succinyl-L-ornithine => L-glutamate + N2-Succinyl-L-glutamate 5-semialdehyde  (cytoplasm)
   Genes: Y1W_RS0119190 or Y1W_RS0105570
   MetaNetX MNXR32423

29. Succinylglutamic semialdehyde dehydrogenase (SGSAD), EC 1.2.1.71
   H2O + NAD+ + N2-Succinyl-L-glutamate 5-semialdehyde => 2 H+ + NADH + N2-Succinyl-L-glutamate  (cytoplasm)
   Genes: Y1W_RS0119200 or Y1W_RS0105560
   MetaNetX MNXR4831

30. Succinylglutamate desuccinylase (SGDS), EC 3.5.1.96
   H2O + N2-Succinyl-L-glutamate => L-glutamate + Succinate  (cytoplasm)
   Genes: WP_016947396.1 or Y1W_RS0121925 or Y1W_RS0121925 or WP_016947396.1
   MetaNetX MNXR32394

31. Creatinine iminohydrolase (CRTNIH)
   creatinine + H2O + H+ <=> N-Methylhydantoin + Ammonium  (cytoplasm)
   Genes: WP_004852489.1 or Y1W_RS0122200 or WP_002901778.1

32. L-Erythro-4-Hydroxyglutamate:2-Oxoglutarate Aminotransferase (EHGLAT), EC 2.6.1.1
   2-Oxoglutarate + erythro-4-hydroxy-L-glutamate(1-) => 4-hydroxy-2-oxoglutarate(2-) + L-glutamate  (cytoplasm)
   Genes: Y1W_RS0115180 or Y1W_RS0118850 or Y1W_RS0113005 or Y1W_RS0108455 or Y1W_RS0113010
   MetaNetX MNXR33771

33. 2-dehydro-3-deoxy-phosphogluconate aldolase (DDPGA), EC 4.1.2.14
   4-hydroxy-2-oxoglutarate(2-) <=> glyoxylate + Pyruvate  (cytoplasm)
   Genes: ((Y1W_RS0106850 or Y1W_RS0116220) and Y1W_RS0106850) or Y1W_RS0116220 or Y1W_RS0106850
   MetaNetX MNXR1487

34. gamma-glutamyl-gamma aminobutyric acid dehydrogenase (GGGABADr), EC 1.2.1.-
   gamma-glutamyl-gamma-butyraldehyde + H2O + NADP+ <=> gamma-glutamyl-gamma aminobutyric acid + 2 H+ + NADPH  (cytoplasm)
   Genes: Y1W_RS0114910 or Y1W_RS0120715 or WP_016947336.1 or Y1W_RS0101250 or WP_016946112.1 or WP_002913227.1
   MetaNetX MNXR2598

35. Gamma-glutamyl-gamma aminobutyric acid dehydrogenase, NAD (GGGABARr), EC 1.2.1.-
   gamma-glutamyl-gamma-butyraldehyde + H2O + NAD+ <=> gamma-glutamyl-gamma aminobutyric acid + 2 H+ + NADH  (cytoplasm)
   Genes: Y1W_RS0114910 or WP_016946112.1 or WP_002913227.1 or WP_016947336.1 or Y1W_RS0120715 or Y1W_RS0101250
   MetaNetX MNXR85589

36. methylthioadenosine nucleosidase (MTAN), EC 3.2.2.16
   5-Methylthioadenosine + H2O => 5-Methylthio-D-ribose + Adenine  (cytoplasm)
   Genes: Y1W_RS0103055 and Y1W_RS0103055
   MetaNetX MNXR3638

37. 5-methylthioribose kinase (MTRK), EC 2.7.1.100
   5-Methylthio-D-ribose + ATP => 5-Methylthio-5-deoxy-D-ribose 1-phosphate + ADP + H+  (cytoplasm)
   Genes: Y1W_RS0112720 or WP_016946817.1
   MetaNetX MNXR3651

38. 5-Methylthioribose-1-Phosphate Isomerase (MTRI), EC 5.3.1.23
   5-Methylthio-5-deoxy-D-ribose 1-phosphate <=> 5-Methylthio-5-deoxy-D-ribulose 1-phosphate  (cytoplasm)
   Genes: Y1W_RS0112715
   Rhea 19992; KEGG R04420; MetaNetX MNXR101759

39. 5-Methylthio-5-Deoxy-D-Ribulose 1-Phosphate Dehydratase (MDRPD), EC 4.2.1.109
   5-Methylthio-5-deoxy-D-ribulose 1-phosphate => 2,3-diketo-5-methylthio-1-phosphopentane + H2O  (cytoplasm)
   Genes: Y1W_RS0112675
   Rhea 15552; KEGG R07392; MetaNetX MNXR101445

40. L-ProlineNADP+ 5-oxidoreductase (P5CRyr), EC 1.5.1.2
   NADP+ + L-proline <=> 1-Pyrroline-5-carboxylate + 2 H+ + NADPH  (cytoplasm)
   Genes: WP_004177276.1 or Y1W_RS0109015
   MetaNetX MNXR7299

41. L-ProlineNAD+ 5-Oxidoreductase (PRO1x), EC 1.5.1.2, 1.5.99.8
   NAD+ + L-proline => 1-Pyrroline-5-carboxylate + 2 H+ + NADH  (cytoplasm)
   Genes: Y1W_RS0109015 or WP_004177276.1
   Rhea 14108; KEGG R01248; MetaNetX MNXR102303

42. Proline Dehydrogenase (PROD2), EC 1.5.-.-, 1.5.99.8
   FAD + L-proline => 1-Pyrroline-5-carboxylate + FADH2 + H+  (cytoplasm)
   Genes: Y1W_RS0114790
   KEGG R10507; MetaNetX MNXR103187

43. Proline dehydrogenase (trans-4-Hydroxy-L-proline) (PROD3), EC 1.5.99.8
   trans-4-hydroxy-L-proline + FAD <=> L-1-Pyrroline-3-hydroxy-5-carboxylate + FADH2 + H+  (cytoplasm)
   Genes: Y1W_RS0114790
   MetaNetX MNXR85051

44. Glutathionylspermidine amidase (GSPMDA), EC 3.5.1.78
   Glutathionylspermidine + H2O => Reduced glutathione + Spermidine  (cytoplasm)
   Genes: Y1W_RS0122745 or Y1W_RS0104225
   MetaNetX MNXR2822

45. Glutathionylspermidine synthetase (GSPMDS), EC 6.3.1.8
   ATP + Reduced glutathione + Spermidine => ADP + Glutathionylspermidine + H+ + phosphate  (cytoplasm)
   Genes: Y1W_RS0122745
   MetaNetX MNXR2823

46. Spermidine acetyltransferase (SPMDAT1), EC 2.3.1.57
   Acetyl-CoA + Spermidine => N(1)-acetylspermidinium(2+) + CoA + H+  (cytoplasm)
   Genes: Y1W_RS0110620 or WP_002903719.1
   MetaNetX MNXR104491

47. Spermidine acetyltransferase (N8) (SPMDAT2), EC 2.3.1.57, 2.6.1.29
   Acetyl-CoA + Spermidine => CoA + H+ + N(8)-acetylspermidinium(2+)  (cytoplasm)
   Genes: WP_002903719.1 or Y1W_RS0110620
   MetaNetX MNXR104492

Genes: Y1W_RS0108820, WP_004152032.1, Y1W_RS0101495, WP_016946815.1, Y1W_RS0107365, Y1W_RS0112690, WP_004174045.1, WP_002912648.1, Y1W_RS0121155, WP_016947366.1, WP_004176778.1, WP_004178953.1, WP_004149269.1, Y1W_RS0119710, WP_029505473.1, Y1W_RS0102625, WP_016947489.1, WP_016946832.1, Y1W_RS0105405, WP_004176221.1, Y1W_RS0101525, Y1W_RS0103300, WP_002916572.1, Y1W_RS0122545, WP_004145693.1, Y1W_RS0117830, Y1W_RS0117825, Y1W_RS0112550, Y1W_RS0109615, Y1W_RS0119705, WP_016946613.1, WP_002887897.1, Y1W_RS0109710, Y1W_RS0121125, Y1W_RS0103850, WP_016947282.1, Y1W_RS0122550, WP_004149805.1, Y1W_RS0118270, Y1W_RS0113360, Y1W_RS0119195, WP_002902981.1, WP_016946403.1, Y1W_RS0105565, WP_004852489.1, Y1W_RS0122200, WP_002901778.1, Y1W_RS0106850, Y1W_RS0116220, Y1W_RS0115180, Y1W_RS0118850, Y1W_RS0113005, Y1W_RS0108455, Y1W_RS0113010, Y1W_RS0119340, Y1W_RS0114910, Y1W_RS0120715, WP_016947336.1, Y1W_RS0101250, WP_016946112.1, WP_002913227.1, WP_004144574.1, Y1W_RS0119335, Y1W_RS0106470, Y1W_RS0122745, Y1W_RS0104225, WP_016946579.1, WP_016947157.1, Y1W_RS0112675, Y1W_RS0103055, Y1W_RS0112715, Y1W_RS0112720, WP_016946817.1, WP_004177276.1, Y1W_RS0109015, Y1W_RS0114790, Y1W_RS0121080, WP_004150388.1, Y1W_RS0123180, WP_009309655.1, Y1W_RS0119205, WP_016947258.1, Y1W_RS0121920, WP_016947395.1, WP_016947396.1, Y1W_RS0121925, Y1W_RS0119200, Y1W_RS0105560, Y1W_RS0119190, Y1W_RS0105570, Y1W_RS0110620, WP_002903719.1, Y1W_RS0122995, Y1W_RS0123000, Y1W_RS0123005, WP_002916877.1, Y1W_RS0123020, Y1W_RS0122990, WP_004174349.1, WP_016532672.1, Y1W_RS0123015, Y1W_RS0123010, WP_004215466.1